GDP-mannose biosynthesis in an organism or community that the file does not name
Subsystem of Oscillatoria-nigro-viridis (paromita98/RECONSTRUCTION-OF-GENOME-SCALE-METABOLIC-MODEL), a genome-scale metabolic model of an organism or community that the file does not name. It holds 8 reactions and 2 genes.

1. D-glucose-6-phosphate aldose-ketose-isomerase (rxn00558_c0), EC 5.3.1.9
   D-glucose-6-phosphate <-> D-fructose-6-phosphate  (cytosol)
   Genes: NC_019729_1_5842249_5843790

2. D-mannose-6-phosphate aldose-ketose-isomerase (rxn00559_c0), EC 5.3.1.8
   D-mannose-6-phosphate <-> D-fructose-6-phosphate  (cytosol)
   Genes: NC_019729_1_4985325_4986410

3. beta-D-Glucose 6-phosphate ketol-isomerase (rxn02380_c0), EC 5.3.1.9
   beta-D-Glucose 6-phosphate <-> D-fructose-6-phosphate  (cytosol)
   Genes: NC_019729_1_5842249_5843790

4. D-Mannose 6-phosphate 1,6-phosphomutase (rxn01329_c0), EC 5.4.2.8, 2.7.5.7
   D-mannose-6-phosphate <-> D-Mannose1-phosphate  (cytosol)

5. GTP:alpha-D-mannose-1-phosphate guanylyltransferase (rxn00641_c0), EC 2.7.7.13
   GTP + D-Mannose1-phosphate -> PPi + GDP-mannose  (cytosol)

6. alpha-D-Glucose 6-phosphate ketol-isomerase (rxn01977_c0), EC 5.3.1.9
   D-glucose-6-phosphate <-> beta-D-Glucose 6-phosphate  (cytosol)
   Genes: NC_019729_1_5842249_5843790

7. D-mannose-6-phosphate aldose-ketose-isomerase (rxn15270_c0), EC 5.3.1.8
   D-mannose-6-phosphate <-> 6-O-phosphonato-beta-D-fructofuranose  (cytosol)
   Genes: NC_019729_1_4985325_4986410

8. alpha-D-Glucose 6-phosphate ketol-isomerase (rxn15364_c0), EC 5.3.1.9
   6-O-phosphonato-alpha-D-glucopyranose <-> 6-O-phosphonato-beta-D-fructofuranose  (cytosol)
   Genes: NC_019729_1_5842249_5843790

Genes: NC_019729_1_5842249_5843790, NC_019729_1_4985325_4986410